blankName (saracardoso/Metabolic_Models): Cholesterol metabolism
Organism: Homo sapiens
57 reactions and 31 genes.

- acetoacetyl-CoA + acetyl-CoA + H2O => CoA + H+ + HMG-CoA in the cytosol. MAR01437 (EC 2.3.3.10), encoded by HMGCS1. PMID 7913309, 11087424, 11108725, 1358203, 7893153.
- (R)-5-diphosphomevalonate + ATP => ADP + CO2 + isopentenyl-pPP + Pi in the cytosol. MAR01451 (EC 4.1.1.33), encoded by MVD. PMID 8626466, 11108725, 12121718, 12520181, 12736493, 12913254, 14972328, 15467276, 17180682, 8626466, 9375384.
- dimethylallyl-PP + isopentenyl-pPP => geranyl-PP + PPi in the cytosol. MAR01457 (EC 2.5.1.1, 2.5.1.10, 2.5.1.29), encoded by GGPS1 or FDPS. PMID 10026212, 9741684, 16684881, 11108725, 12121718, 17180682, 7295734, 8119922, 8188698.
- geranyl-PP + isopentenyl-pPP => farnesyl-PP + PPi in the cytosol. MAR01460 (EC 2.5.1.1, 2.5.1.10, 2.5.1.29), encoded by GGPS1 or FDPS. PMID 10026212, 9741684, 16684881, 11108725, 12121718, 17180682, 7295734, 8119922, 8188698.
- H+ + NADH + O2 + provitamin D3 => 27alpha-hydroxy-7-dehydrocholesterol + H2O + NAD+ in the cytosol. MAR01531 (EC 1.14.13.15), encoded by CYP27A1. PMID 11254748, 12581873.
- H+ + NADPH + zymosterol => cholestenol + NADP+ in the cytosol. MAR01570 (EC 1.3.1.72), encoded by DHCR24. PMID 12162789, 9291139, 9638657.
- HMG-CoA => acetoacetate + acetyl-CoA in the mitochondria. MAR01577 (EC 4.1.3.4), encoded by HMGCL or HMGCLL1. PMID 8440722, 164460, 8440722. Closed in the default model.
- acetoacetate + ATP + CoA => acetoacetyl-CoA + AMP + PPi in the mitochondria. MAR01576 (EC 6.2.1.16), encoded by AACS. PMID 4073493.
- acetoacetyl-CoA + CoA <=> 2 acetyl-CoA in the peroxisome. MAR03105 (EC 2.3.1.9), encoded by ACAT2. PMID 10064897, 10806397, 1121274, 11330060, 15733928, 1679347, 16927236, 17236799, 1735445, 1979337, 3194209, 6131897, 6378901, 7911016, 8241273.
- 2 H+ + HMG-CoA + 2 NADPH => (R)-mevalonate + CoA + 2 NADP+ in the peroxisome. MAR04630 (EC 1.1.1.34), encoded by HMGCR. PMID 10698924, 11108725, 12454262, 3745272, 3883347.
- (R)-mevalonate + ATP => ADP + H+ + (R)-5-phosphomevalonate in the peroxisome. Mevalonate Kinase (ATP) (EC 2.7.1.36), encoded by MVK. PMID 11111079.
- ATP + (R)-5-phosphomevalonate => ADP + (R)-5-diphosphomevalonate in the peroxisome. Phosphomevalonate Kinase (EC 2.7.4.2), encoded by PMVK. PMID 11111079.
- ATP + (R)-5-diphosphomevalonate => ADP + CO2 + isopentenyl-pPP + Pi in the peroxisome. Diphosphomevalonate Decarboxylase (EC 4.1.1.33), encoded by MVD. PMID 8188698.
- isopentenyl-pPP + dimethylallyl-PP => PPi + geranyl-PP in the peroxisome. Dimethylallyltranstransferase (EC 2.5.1.1), encoded by FDPS. PMID 8188698.
- isopentenyl-pPP + geranyl-PP => PPi + farnesyl-PP in the peroxisome. Geranyltranstransferase (EC 2.5.1.10), encoded by FDPS. PMID 8188698.
- isopentenyl-pPP <=> dimethylallyl-PP in the peroxisome. Isopentenyl-Diphosphate D-Isomerase (EC 5.3.3.2), encoded by IDI1 or IDI2. PMID 11111079.
- HMG-CoA => acetyl-CoA + acetoacetate in the peroxisome. Hydroxymethylglutaryl Coenzyme A Lyase (EC 4.1.3.4), encoded by HMGCL. PMID 11111079.
- 2 H+ + lanosterol + 3 NADPH + 3 O2 => 4,4-dimethyl-5alpha-cholesta-8,14,24-trien-3beta-ol + formate + 4 H2O + 3 NADP+ in the cytosol. Cytochrome P450 Lanosterol 14-Alpha-Demethylase (NADP) (EC 1.14.14.1), encoded by CYP4F8. PMID 10405341. Closed in the default model.
- cholesterol + H+ + NADPH + O2 => H2O + NADP+ + 20-hydroxycholesterol in the mitochondria. Cholesterol Monooxygenase, no gene assigned. PMID 1525048. Closed in the default model.
- H+ + NADPH + 2 farnesyl-PP => NADP+ + 2 PPi + squalene in the endoplasmic reticulum. Squalene Synthase (EC 2.5.1.21), encoded by FDFT1. PMID 1318747.
- H+ + NADPH + O2 + squalene => H2O + NADP+ + squalene 2,3-oxide in the endoplasmic reticulum. Squalene Epoxidase, Endoplasmic Reticular (NADP) (EC 1.14.99.7), encoded by SQLE. PMID 1964954.
- squalene 2,3-oxide => lanosterol in the endoplasmic reticulum. Lanosterol Synthase (EC 5.4.99.7), encoded by LSS. PMID 17925399, 17925400, 18830876, 18830877.
- 2 H+ + 3 NADPH + 3 O2 + lanosterol => formate + 4 H2O + 3 NADP+ + 4,4-dimethyl-5alpha-cholesta-8,14,24-trien-3beta-ol in the endoplasmic reticulum. Lanosterol, NADPH:Oxygen Oxidoreductase (14-Methyl Cleaving) (EC 1.14.13.70), encoded by CYP51A1. PMID 11969204, 7946524.
- H+ + NADPH + 4,4-dimethyl-5alpha-cholesta-8,14,24-trien-3beta-ol => NADP+ + 14-demethyllanosterol in the endoplasmic reticulum. C-14 Sterol Reductase (EC 1.3.1.70), encoded by TM7SF2. PMID 16784888.
- 3 H+ + 3 NADPH + 3 O2 + 14-demethyllanosterol => 4 H2O + 3 NADP+ + 4alpha-carboxy-4beta-methyl-5alpha-cholesta-8,24-dien-3beta-ol in the endoplasmic reticulum. C-4 Sterol Methyl Oxidase (4, 4-Dimethylzymosterol) (EC 4.2.1.17), encoded by MSMO1.
- NADP+ + 4alpha-carboxy-4beta-methyl-5alpha-cholesta-8,24-dien-3beta-ol => CO2 + H+ + NADPH + 3-keto-4-methylzymosterol in the endoplasmic reticulum. C-3 Sterol Dehydrogenase (4-Methylzymosterol), encoded by NSDHL. PMID 10710235, 14506130.
- NADP+ + O2 + 3-keto-4-methylzymosterol => CO2 + H+ + NADPH + Zymosterol Intermediate 2 in the endoplasmic reticulum. C-4 Methyl Sterol Oxidase, encoded by NSDHL.
- H+ + NADPH + Zymosterol Intermediate 2 => NADP+ + zymosterol in the endoplasmic reticulum. C-3 Sterol Keto Reductase (Zymosterol) (EC 4.2.1.17), encoded by HSD17B4. PMID 12829805.
- zymosterol => 5alpha-cholesta-7,24-dien-3beta-ol in the endoplasmic reticulum. 3-Beta-Hydroxysteroid-Delta (8), Delta (7)-Isomerase (EC 5.3.3.5), encoded by EBP. PMID 10391219.
- H+ + NADPH + O2 + 5alpha-cholesta-7,24-dien-3beta-ol => 2 H2O + NADP+ + 7-dehydrodesmosterol in the endoplasmic reticulum. Lathosterol Oxidase (EC 1.3.3.2), encoded by SC5D. PMID 10344195.
- H+ + NADPH + 7-dehydrodesmosterol => NADP+ + desmosterol in the endoplasmic reticulum. 7-Dehydrocholesterol Reductase (EC 1.3.1.21), encoded by DHCR7. PMID 9465114.
- FADH2 + desmosterol => cholesterol + FAD in the endoplasmic reticulum. 24-Dehydrocholesterol Reductase [Precursor] (EC 2.3.1.42), encoded by DHCR24. PMID 17984220, 19520779, 19520780. Closed in the default model.
- H+ + NADPH + desmosterol => cholesterol + NADP+ in the endoplasmic reticulum. Desmosterol Reductase, encoded by DHCR24. PMID 17015489, 18216769, 6833883, 11229876.
- NADP+ + lathosterol <=> H+ + NADPH + 5alpha-cholesta-7,24-dien-3beta-ol in the endoplasmic reticulum. Lanosterol D24-Reductase (EC 1.3.1.72), encoded by DHCR24. PMID 7946524.
- H+ + NADPH + zymosterol => NADP+ + cholestenol in the endoplasmic reticulum. Delta24-Sterol Reductase (EC 1.3.1.72), encoded by DHCR24. PMID 12162789, 9291139, 9638657. Closed in the default model.
- cholestenol => lathosterol in the endoplasmic reticulum. 3-Beta-Hydroxysteroid-Delta (8), Delta (7)-Isomerase (EC 5.3.3.5), encoded by EBP. PMID 10391219.
- H+ + NADPH + O2 + lathosterol => 2 H2O + NADP+ + provitamin D3 in the endoplasmic reticulum. Lathosterol Oxidase (EC 1.3.3.2), encoded by SC5D or CYP7A1. PMID 10344195. Closed in the default model.
- H+ + NADPH + provitamin D3 => cholesterol + NADP+ in the endoplasmic reticulum. 7-Dehydrocholesterol Reductase (EC 1.3.1.21), encoded by DHCR7. PMID 15670717.
- lathosterol <=> cholestenol in the endoplasmic reticulum. 5Alpha-Cholest-7-En-3Beta-Ol Delta7-Delta8-Isomerase (EC 5.3.3.5), encoded by EBP. PMID 12133002, 4475632, 5810070.
- NAD+ + O2 + 3-keto-4-methylzymosterol => CO2 + H+ + NADH + Zymosterol Intermediate 2 in the endoplasmic reticulum. C-4 Methyl Sterol Oxidase, encoded by MSMO1 or NSDHL.
- 3 H+ + NADP+ + 3-keto-4-methylzymosterol <=> NADPH + 4alpha-methylzymosterol in the endoplasmic reticulum. Hydroxysteroid (17-Beta) Dehydrogenase 7 (EC 1.1.1.270), encoded by HSD17B7. PMID 10544267, 12732193, 12829805.
- 2 H2O + 4alpha-methylzymosterol => CO2 + 6 H+ + zymosterol in the endoplasmic reticulum. Biosynthesis of Steroids Enzyme Catalyzed, no gene assigned. PMID 11108725.
- NAD+ + 4alpha-carboxy-4beta-methyl-5alpha-cholesta-8,24-dien-3beta-ol => CO2 + H+ + NADH + 3-keto-4-methylzymosterol in the endoplasmic reticulum. C-3 Sterol Dehydrogenase (4-Methylzymosterol), encoded by NSDHL. PMID 12829805.
- NADP+ + 14-demethyllanosterol <=> H+ + NADPH + 4,4-dimethyl-5alpha-cholesta-8,14,24-trien-3beta-ol in the endoplasmic reticulum. 4, 4-Dimethyl-5A-Cholesta-8, 24-Dien-3B-Ol:NADP+ D14-Oxidoreductase (EC 1.3.1.70), encoded by TM7SF2. PMID 11969204, 7946524.
- H+ + NADPH + 2 O2 + 14-demethyllanosterol => 2 H2O + NADP+ + 4alpha-carboxy-4beta-methyl-5alpha-cholesta-8,24-dien-3beta-ol in the endoplasmic reticulum. Methylsterol Monooxygenase (EC 1.14.13.72), no gene assigned. PMID 14653780, 6299366, 7430141.
- H+ + NADPH + presqualene-PP <=> NADP+ + PPi + squalene in the endoplasmic reticulum. Presqualene Diphosphate:Farnesyl-Diphosphate Farnesyltransferase (EC 2.5.1.21), encoded by FDFT1. PMID 10449533, 1527001, 7864626, 8509416.
- 2 farnesyl-PP <=> PPi + presqualene-PP in the endoplasmic reticulum. Farnesyl-Diphosphate:Farnesyl-Diphosphate Farnesyltransferase (EC 2.5.1.21), encoded by FDFT1. PMID 11108725, 1527001, 17180682, 7864626, 8509416.
- 3 24,25-dihydrolanosterol + CO2 <=> 2 H2O + 3 4,4-Dimethylcholesta-8(9),14-Dien-3Beta-Ol + 4 One Carbon Unit in the cytosol. RE3180C, no gene assigned. PMID 11111101.
- H+ + NADPH + 4,4-Dimethylcholesta-8(9),14-Dien-3Beta-Ol <=> 4,4-dimethyl-5alpha-cholesta-8-en-3-beta-ol + NADP+ in the cytosol. Delta14-Sterol Reductase (EC 1.3.1.70), encoded by TM7SF2. PMID 11111101.
- CO2 + 3 lanosterol => 3 4,4-dimethyl-5alpha-cholesta-8,14,24-trien-3beta-ol + 2 H2O + 4 One Carbon Unit in the cytosol. RE3181C, no gene assigned. PMID 11111101.
- H2O + 1-Gamma-Linolenoyl-Cholesterol, Cholesterol-Ester (18:3, Delta 6, 9, 12) => cholesterol + gamma-linolenate + H+ in the lysosome. Hydrolysis of 1-Gamma-Linolenoyl-Cholesterol, Cholesterol-Ester (18:3, Delta 6, 9, 12) (EC 3.1.1.13), encoded by LIPA or CEL. PMID 377822. Closed in the default model.
- H2O + 1-Linoleoyl-Cholesterol, Cholesterol-Ester (18:2, Delta 9, 12) => cholesterol + H+ + linoleate in the lysosome. Hydrolysis of 1-Linoleoyl-Cholesterol, Cholesterol-Ester (18:2, Delta 9, 12) (EC 3.1.1.13), encoded by LIPA or CEL. PMID 377822. Closed in the default model.
- H2O + 1-Vaccenoyl-Cholesterol, Cholesterol-Ester (18:1, Delta 11) => cholesterol + cis-vaccenic acid + H+ in the lysosome. Hydrolysis of 1-Vaccenoyl-Cholesterol, Cholesterol-Ester (18:1, Delta 11) (EC 3.1.1.13), encoded by LIPA or CEL. PMID 377822. Closed in the default model.
- H2O + 1-Timnodnoyl-Cholesterol, Cholesterol-Ester (20:5, Delta 5,8,11,14,17) => cholesterol + EPA + H+ in the lysosome. Hydrolysis of 1-Timnodnoyl-Cholesterol, Cholesterol-Ester (20:5, Delta 5, 8, 11, 14, 17) (EC 3.1.1.13), encoded by LIPA or CEL. PMID 377822. Closed in the default model.
- H2O + Cholesteryl Arachidonate, Cholesterol-Ester (20:4, Delta 5,8,11,14) => arachidonate + cholesterol + H+ in the lysosome. Hydrolysis of Cholesteryl Arachidonate, Cholesterol-Ester (20:4, Delta 5, 8, 11, 14) (EC 3.1.1.13), encoded by LIPA or CEL. PMID 377822. Closed in the default model.
- H2O + Cholesteryl Docosahexanoate, Cholesterol-Ester (22:6, Delta 4,7,10,13,16,19) => cholesterol + DHA + H+ in the lysosome. Hydrolysis of Cholesteryl Docosahexanoate, Cholesterol-Ester (22:6, Delta 4, 7, 10, 13, 16, 19) (EC 3.1.1.13), encoded by LIPA or CEL. PMID 377822. Closed in the default model.
- (R)-mevalonate + H+ => H2O + Mevalonate-Lactone in the cytosol. Formation of Mevalonate-Lactone, no gene assigned. PMID 11522061. Closed in the default model.